AGORA2 Fulvimarina pelagi DSM 15513: Ascorbate and aldarate metabolism
Organism: Fulvimarina pelagi DSM 15513
3 reactions and 3 genes.

1. 2-Dehydro-3-deoxy-L-arabinonate hydro-lyase, EC 4.2.1.43
   2-Dehydro-3-deoxy-L-pentonate → 2,5-Dioxopentanoate + H2O  (cytosol)
   Genes: AUL26_RS03235

2. L-Arabinose:NAD+ 1-oxidoreductase, EC 1.1.1.46
   L-arabinose + NAD+ ⇌ L-Arabinono-1,4-lactone + H+ + NADH  (cytosol)
   Genes: AUL26_RS03245

3. 5-Dehydro-4-deoxy-D-glucarate hydro-lyase (decarboxylating), irreversible
   5-Dehydro-4-deoxy-D-glucarate + H+ → 2,5-Dioxopentanoate + CO2 + H2O  (cytosol)
   Genes: AUL26_RS12235